Organism: Paraprevotella clara YIT 11840
Category: Metabolite Pathway / Metabolic
Propagated by homology from SMP0001904

Description
The pathway starts with trans-cinnamate interacting with a hydrogen ion, an oxygen molecule, and a NADH through a cinnamate dioxygenase resulting in a NAD and a cis-3-(3-Carboxyethenyl)-3,5-cyclohexadiene-1,2-diol which then interact together through a 2,3-dihydroxy-2,3-dihydrophenylpropionate dehydrogenase resulting in the release of a hydrogen ion, an NADH molecule and a 2,3 dihydroxy-trans-cinnamate. The second way by which the 2,3 dihydroxy-trans-cinnamate is acquired is through a 3-hydroxy-trans-cinnamate interacting with a hydrogen ion, a NADH and an oxygen molecule through a 3-(3-hydroxyphenyl)propionate 2-hydroxylase resulting in the release of a NAD molecule, a water molecule and a 2,3-dihydroxy-trans-cinnamate. The compound 2,3 dihydroxy-trans-cinnamate then interacts with an oxygen molecule through a 2,3-dihydroxyphenylpropionate 1,2-dioxygenase resulting in a hydrogen ion and a 2-hydroxy-6-oxonona-2,4,7-triene-1,9-dioate. The latter compound then interacts with a water molecule through a 2-hydroxy-6-oxononatrienedioate hydrolase resulting in a release of a hydrogen ion, a fumarate molecule and (2Z)-2-hydroxypenta-2,4-dienoate. The latter compound reacts spontaneously to isomerize into a 2-oxopent-4-enoate. This compound is then hydrated through a 2-oxopent-4-enoate hydratase resulting in a 4-hydroxy-2-oxopentanoate. This compound then interacts with a 4-hydroxy-2-ketovalerate aldolase resulting in the release of a pyruvate, and an acetaldehyde. The acetaldehyde then interacts with a coenzyme A and a NAD molecule through a acetaldehyde dehydrogenase resulting in a hydrogen ion, a NADH and an acetyl-coa which can be incorporated into the TCA cycle

Pathway: 2-Oxopent-4-enoate Metabolism (SMP0463806, PW482892)